Cardiolipin Biosynthesis CL(18:4(6Z,9Z,12Z,15Z)/18:0/20:4(5Z,8Z,11Z,14Z)/16:0) (SMP0219561)

Organism: Homo sapiens
Category: Metabolite Pathway / Metabolic

Description
Cardiolipin (CL) is an important component of the inner mitochondrial membrane where it constitutes about 20% of the total lipid composition. It is essential for the optimal function of numerous enzymes that are involved in mitochondrial energy metabolism (Wikipedia). Cardiolipin biosynthesis occurs mainly in the mitochondria, but there also exists an alternative synthesis route for CDP-diacylglycerol that takes place in the endoplasmic reticulum. This second route may supplement this pathway. All membrane-localized enzymes are coloured dark green in the image. First, dihydroxyacetone phosphate (or glycerone phosphate) from glycolysis is used by the cytosolic enzyme glycerol-3-phosphate dehydrogenase [NAD(+)] to synthesize sn-glycerol 3-phosphate. Second, the mitochondrial outer membrane enzyme glycerol-3-phosphate acyltransferase esterifies an acyl-group to the sn-1 position of sn-glycerol 3-phosphate to form 1-acyl-sn-glycerol 3-phosphate (lysophosphatidic acid or LPA). Third, the enzyme 1-acyl-sn-glycerol-3-phosphate acyltransferase converts LPA into phosphatidic acid (PA or 1,2-diacyl-sn-glycerol 3-phosphate) by esterifying an acyl-group to the sn-2 position of the glycerol backbone. PA is then transferred to the inner mitochondrial membrane to continue cardiolipin synthesis. Fourth, magnesium-dependent phosphatidate cytidylyltransferase catalyzes the conversion of PA into CDP-diacylglycerol. Fifth, CDP-diacylglycerol--glycerol-3-phosphate 3-phosphatidyltransferase synthesizes phosphatidylglycerophosphate (PGP). Sixth, phosphatidylglycerophosphatase and protein-tyrosine phosphatase dephosphorylates PGP to form phosphatidylglycerol (PG). Last, cardiolipin synthase catalyzes the synthesis of cardiolipin by transferring a phosphatidyl group from a second CDP-diacylglycerol to PG. It requires a divalent metal cation cofactor.

Reactions among these elements
1. Dihydroxyacetone phosphate + NADH => Glycerol 3-phosphate + NAD; enzyme: Glycerol-3-phosphate dehydrogenase [NAD(+)], cytoplasmic (GPD1)
2. Stearidonoyl-CoA + Glycerol 3-phosphate => Coenzyme A + LysoPA(18:4(6Z,9Z,12Z,15Z)/0:0); enzyme: Glycerol-3-phosphate acyltransferase (GPAM)

Proteins
Glycerol-3-phosphate dehydrogenase [NAD(+)], cytoplasmic (GPD1, P21695); 1-Acyl-sn-glycerol-3-phosphate acyltransferase epsilon (AGPAT5, Q9NUQ2); Phosphatidate cytidylyltransferase 2 (CDS2, O95674); CDP-diacylglycerol--glycerol-3-phosphate 3-phosphatidyltransferase, mitochondrial (PGS1, Q32NB8); Phosphatidylglycerophosphatase and protein-tyrosine phosphatase 1 (PTPMT1, Q8WUK0); Cardiolipin synthase (CRLS1, Q9UJA2); Glycerol-3-phosphate acyltransferase

Genes in the diagram
GPAM

Metabolites
CDP-DG(20:4(5Z,8Z,11Z,14Z)/16:0); Coenzyme A; Cytidine monophosphate; Cytidine triphosphate; Dihydroxyacetone phosphate; Glycerol 3-phosphate; Hydrogen Ion; LysoPA(18:4(6Z,9Z,12Z,15Z)/0:0); NAD; NADH; PA(18:4(6Z,9Z,12Z,15Z)/18:0); PG(16:0/16:0); Phosphate; Pyrophosphate; Stearidonoyl-CoA; Stearoyl-CoA; Water

References
PMID 16678169, PMID 21173190, PMID 22409430, PMID 16460752, PMID 24549054, PMID 7772607, PMID 14702039, PMID 17974005